Pathway: Metabolic pathways - Tenebrio molitor (yellow mealworm) (part 3 of 8)
KEGG pathway tmol01100
Organism: Tenebrio molitor (yellow mealworm) (Eukaryotes > Animals > Insects > Coleoptera)
The steps and any description are KEGG's general ones. This genome's genes are matched to them by orthology.
Only part of this genome's gene assignments is listed here.

[Methionine degradation (module M00035, complete in this genome)]
Step 1: L-Methionine <=> S-Adenosyl-L-methionine. Orthophosphate + Diphosphate + S-Adenosyl-L-methionine <=> ATP + L-Methionine + H2O (R00177, EC 2.5.1.6). Catalysed by S-adenosylmethionine synthetase: Sam-S (138136390).
Step 2: S-Adenosyl-L-methionine <=> S-Adenosyl-L-homocysteine. S-Adenosyl-L-methionine + DNA cytosine <=> S-Adenosyl-L-homocysteine + 5-Methylcytosine in DNA (R04858, EC 2.1.1.37). Catalysed by DNA (cytosine-5)-methyltransferase 1: 138135324, 138136705.
Step 3: S-Adenosyl-L-homocysteine <=> L-Homocysteine. S-Adenosyl-L-homocysteine + H2O <=> Adenosine + L-Homocysteine (R00192, EC 3.13.2.1). Catalysed by adenosylhomocysteinase: Ahcy (138131637), 138140469.
Step 4: L-Serine + L-Homocysteine <=> L-Cystathionine. L-Serine + L-Homocysteine <=> L-Cystathionine + H2O (R01290, EC 4.2.1.22). Catalysed by cystathionine beta-synthase: Cbs (138122601).

[Adenine ribonucleotide biosynthesis, IMP => ADP,ATP (module M00049, complete in this genome)]
Step 1: IMP <=> N6-(1,2-Dicarboxyethyl)-AMP. GTP + IMP + L-Aspartate <=> GDP + Orthophosphate + N6-(1,2-Dicarboxyethyl)-AMP (R01135, EC 6.3.4.4). Catalysed by adenylosuccinate synthase: Adss (138123184).
Step 2: N6-(1,2-Dicarboxyethyl)-AMP <=> AMP. N6-(1,2-Dicarboxyethyl)-AMP <=> Fumarate + AMP (R01083, EC 4.3.2.2). Catalysed by adenylosuccinate lyase: Adsl.
Step 3: AMP => ADP. ATP + AMP <=> 2 ADP (R00127, EC 2.7.4.3). Catalysed by adenylate kinase: 138123929, 138130775; adenylate kinase: Ak6 (138138131); adenylate/nucleoside-diphosphate kinase: 138127125. Alternatively: Nucleoside triphosphate + AMP <=> NDP + ADP (R00333, EC 2.7.4.10). Catalysed by nucleoside-triphosphate--adenylate kinase: Ak3 (138124173).
Step 4: ADP <=> ATP. ATP + NDP <=> ADP + Nucleoside triphosphate (R00331, EC 2.7.4.6). Catalysed by nucleoside-diphosphate kinase: nmdyn-D7, awd; adenylate/nucleoside-diphosphate kinase: 138127125.

[Inositol phosphate metabolism, PI=> PIP2 => Ins(1,4,5)P3 => Ins(1,3,4,5)P4 (module M00130, complete in this genome)]
Step 1: 1-Phosphatidyl-D-myo-inositol <=> 1-Phosphatidyl-1D-myo-inositol 4-phosphate. ATP + 1-Phosphatidyl-D-myo-inositol <=> ADP + 1-Phosphatidyl-1D-myo-inositol 4-phosphate (R03361, EC 2.7.1.67). Catalysed by phosphatidylinositol 4-kinase A: Pi4KIIIalpha (138129262); phosphatidylinositol 4-kinase type 2: Pi4KIIalpha (138131764); phosphatidylinositol 4-kinase B: fwd (138136158).
Step 2: 1-Phosphatidyl-1D-myo-inositol 4-phosphate <=> 1-Phosphatidyl-D-myo-inositol 4,5-bisphosphate. ATP + 1-Phosphatidyl-1D-myo-inositol 4-phosphate <=> ADP + 1-Phosphatidyl-D-myo-inositol 4,5-bisphosphate (R03469, EC 2.7.1.68). Catalysed by 1-phosphatidylinositol-4-phosphate 5-kinase: PIP5K59B (138124405).
Step 3: 1-Phosphatidyl-D-myo-inositol 4,5-bisphosphate <=> D-myo-Inositol 1,4,5-trisphosphate. 1-Phosphatidyl-D-myo-inositol 4,5-bisphosphate + H2O <=> D-myo-Inositol 1,4,5-trisphosphate + 1,2-Diacyl-sn-glycerol (R03435, EC 3.1.4.11). Catalysed by phosphatidylinositol phospholipase C, gamma-1: sl (138138767); phosphatidylinositol phospholipase C, beta: norpA (138132944), Plc21C (138133365); phosphatidylinositol phospholipase C, epsilon: 138134684.
Step 4: D-myo-Inositol 1,4,5-trisphosphate <=> 1D-myo-Inositol 1,3,4,5-tetrakisphosphate. ATP + D-myo-Inositol 1,4,5-trisphosphate <=> ADP + 1D-myo-Inositol 1,3,4,5-tetrakisphosphate (R03433, EC 2.7.1.127). Catalysed by 1D-myo-inositol-triphosphate 3-kinase: IP3K2 (138133198).

[Glycosaminoglycan biosynthesis, linkage tetrasaccharide (module M00057, complete in this genome)]
Step 1: [Protein]-L-serine <=> (Xyl)1 (Ser)1. UDP-D-xylose + [Protein]-L-serine <=> UDP + G00154 (R05925, EC 2.4.2.26). Catalysed by protein xylosyltransferase: oxt (138141181).
Step 2: (Xyl)1 (Ser)1 <=> (Gal)1 (Xyl)1 (Ser)1. UDP-D-galactose + G00154 <=> UDP + G00155 (R05926, EC 2.4.1.133). Catalysed by xylosylprotein 4-beta-galactosyltransferase: beta4GalT7 (138127409).
Step 3: (Gal)1 (Xyl)1 (Ser)1 <=> (Gal)2 (Xyl)1 (Ser)1. UDP-D-galactose + G00155 <=> UDP + G00156 (R05927, EC 2.4.1.134). Catalysed by galactosylxylosylprotein 3-beta-galactosyltransferase: beta3GalTII (138131435).
Step 4: (Gal)2 (Xyl)1 (Ser)1 <=> (Gal)2 (GlcA)1 (Xyl)1 (Ser)1. UDP-D-glucuronate + G00156 <=> UDP + G00157 (R05928, EC 2.4.1.135). Catalysed by galactosylgalactosylxylosylprotein 3-beta-glucuronosyltransferase 3: GlcAT-I (138133387).

[Sphingosine biosynthesis (module M00099, complete in this genome)]
Step 1: Palmitoyl-CoA <=> 3-Dehydrosphinganine. Reaction R01281.
Step 2: 3-Dehydrosphinganine <=> Sphinganine. Sphinganine + NADP+ <=> 3-Dehydrosphinganine + NADPH + H+ (R02978, EC 1.1.1.102). Catalysed by 3-dehydrosphinganine reductase: Kdsr (138140151).
Step 3: Sphinganine <=> Dihydroceramide. Acyl-CoA + Sphinganine <=> CoA + Dihydroceramide (R06517, EC 2.3.1.291). Catalysed by sphingoid base N-palmitoyltransferase: 138129019.
Step 4: Dihydroceramide <=> N-Acylsphingosine. Dihydroceramide + 2 Ferrocytochrome b5 + Oxygen + 2 H+ <=> N-Acylsphingosine + 2 Ferricytochrome b5 + 2 H2O (R06519, EC 1.14.19.17). Catalysed by sphingolipid 4-desaturase/C4-monooxygenase: ifc (138127869).
Step 5: N-Acylsphingosine <=> Sphingosine. N-Acylsphingosine + H2O <=> Fatty acid + Sphingosine (R01494, EC 3.5.1.23). Catalysed by neutral ceramidase: 138136202.

[Glycine cleavage system (module M00621, complete in this genome)]
Step 1: Glycine + Lipoylprotein <=> [Protein]-S8-aminomethyldihydrolipoyllysine + CO2 (R03425, EC 1.4.4.2). Catalysed by glycine cleavage system P protein (glycine dehydrogenase): 138127062.
Step 2: [Protein]-S8-aminomethyldihydrolipoyllysine + Tetrahydrofolate <=> Dihydrolipoylprotein + 5,10-Methylenetetrahydrofolate + Ammonia (R04125, EC 2.1.2.10). Catalysed by glycine cleavage system T protein (aminomethyltransferase): 138129839.
Step 3: Dihydrolipoylprotein <=> Lipoylprotein. Dihydrolipoylprotein + NAD+ <=> Lipoylprotein + NADH + H+ (R03815, EC 1.8.1.4). Catalysed by dihydrolipoyl dehydrogenase: 138125443.
Step 4: From the substrate of step 2: Glycine + Tetrahydrofolate <=> Ammonia + 5,10-Methylenetetrahydrofolate. Glycine + Tetrahydrofolate + NAD+ <=> 5,10-Methylenetetrahydrofolate + Ammonia + CO2 + NADH + H+ (R01221, EC 1.4.1.27). Catalysed by glycine cleavage system P protein (glycine dehydrogenase): 138127062; dihydrolipoyl dehydrogenase: 138125443; glycine cleavage system T protein (aminomethyltransferase): 138129839; glycine cleavage system H protein: ppl (138123325).

[Fatty acid biosynthesis, initiation (module M00082, complete in this genome)]
Step 1: Acetyl-CoA <=> Malonyl-CoA. ATP + Acetyl-CoA + HCO3- <=> ADP + Orthophosphate + Malonyl-CoA (R00742, EC 6.4.1.2). Catalysed by acetyl-CoA carboxylase / biotin carboxylase 1: ACC (138129342).
Step 2: Malonyl-CoA <=> Malonyl-[acyl-carrier protein]. Malonyl-CoA + Acyl-carrier protein <=> CoA + Malonyl-[acyl-carrier protein] (R01626, EC 2.3.1.39, 2.3.1.85). Catalysed by [acyl-carrier-protein] S-malonyltransferase: beg (138133760); fatty acid synthase, animal type: 138127526, 138128557, 138129424, 138133803, 138134760.
Step 3: From the substrate of step 1: Acetyl-CoA <=> Acetyl-[acyl-carrier protein]. Acetyl-CoA + Acyl-carrier protein <=> CoA + Acetyl-[acyl-carrier protein] (R01624, EC 2.3.1.85). Catalysed by fatty acid synthase, animal type: 138127526, 138128557, 138129424, 138133803, 138134760.
Step 4: Acetyl-[acyl-carrier protein] + Malonyl-[acyl-carrier protein] <=> Acetoacetyl-[acp]. Reaction R04355 (138127526, 138128557, 138129424, 138133803, 138134760, 138127374), as in step 1 of module M00083.

[Triacylglycerol biosynthesis (module M00089, complete in this genome)]
Step 1: sn-Glycerol 3-phosphate <=> 1-Acyl-sn-glycerol 3-phosphate. sn-Glycerol 3-phosphate + Acyl-CoA <=> 1-Acyl-sn-glycerol 3-phosphate + CoA (R00851, EC 2.3.1.15). Catalysed by glycerol-3-phosphate O-acyltransferase 1/2: mino (138126811).
Step 2: 1-Acyl-sn-glycerol 3-phosphate <=> Phosphatidate. Phosphatidate + CoA <=> 1-Acyl-sn-glycerol 3-phosphate + Acyl-CoA (R02241, EC 2.3.1.51). Catalysed by lysophosphatidate acyltransferase: Agpat1 (138136742); lysocardiolipin and lysophospholipid acyltransferase: 138129560; lysophospholipid acyltransferase 1/2: oys (138134673); lysophosphatidic acid acyltransferase / lysophosphatidylinositol acyltransferase: 138131677.
Step 3: Phosphatidate <=> 1,2-Diacyl-sn-glycerol. Phosphatidate + H2O <=> 1,2-Diacyl-sn-glycerol + Orthophosphate (R02239, EC 3.1.3.4). Catalysed by phosphatidate phosphatase LPIN: Lpin (138123463).
Step 4: 1,2-Diacyl-sn-glycerol <=> Triacylglycerol. Triacylglycerol + CoA <=> 1,2-Diacyl-sn-glycerol + Acyl-CoA (R02251, EC 2.3.1.20). Catalysed by diacylglycerol O-acyltransferase 1: mdy (138130981).

[UDP-GlcNAc biosynthesis, eukaryotes, Fru-6P => UDP-GlcNAc (module M00892, complete in this genome)]
Step 1: D-Fructose 6-phosphate <=> D-Glucosamine 6-phosphate. L-Glutamine + D-Fructose 6-phosphate <=> L-Glutamate + D-Glucosamine 6-phosphate (R00768, EC 2.6.1.16). Catalysed by glutamine---fructose-6-phosphate transaminase (isomerizing): 138136388.
Step 2: D-Glucosamine 6-phosphate <=> N-Acetyl-D-glucosamine 6-phosphate. Acetyl-CoA + D-Glucosamine 6-phosphate <=> CoA + N-Acetyl-D-glucosamine 6-phosphate (R02058, EC 2.3.1.4). Catalysed by glucosamine-phosphate N-acetyltransferase: Gnpnat (138124736).
Step 3: N-Acetyl-D-glucosamine 6-phosphate <=> N-Acetyl-alpha-D-glucosamine 1-phosphate (R08193, EC 5.4.2.3). Catalysed by phosphoacetylglucosamine mutase: nst (138125396).
Step 4: N-Acetyl-alpha-D-glucosamine 1-phosphate <=> UDP-N-acetyl-alpha-D-glucosamine. UTP + N-Acetyl-alpha-D-glucosamine 1-phosphate <=> Diphosphate + UDP-N-acetyl-alpha-D-glucosamine (R00416, EC 2.7.7.23). Catalysed by UDP-N-acetylglucosamine/UDP-N-acetylgalactosamine diphosphorylase: 138140014.

[Juvenile hormone biosynthesis, insects, farnesyl-PP => juvenile hormone III (module M01047, complete in this genome)]
Step 1: trans,trans-Farnesyl diphosphate <=> (2E,6E)-Farnesol. Reaction R08144.
Step 2: (2E,6E)-Farnesol <=> 2-trans,6-trans-Farnesal. (2E,6E)-Farnesol + NADP+ <=> 2-trans,6-trans-Farnesal + NADPH + H+ (R03264, EC 1.1.1.216). Catalysed by NADP+-dependent farnesol dehydrogenase: 138123820, 138123859, 138123889, 138127936, 138128760, 138129205, 138129782, 138129904, 138129943, 138129944, 138129949, 138136251, 138136258.
Step 3: 2-trans,6-trans-Farnesal <=> Farnesoic acid. 2-trans,6-trans-Farnesal + NAD+ + H2O <=> Farnesoic acid + NADH + H+ (R08146, EC 1.2.1.3). Catalysed by aldehyde dehydrogenase (NAD+): 138137522, 138138888.
Step 4: Farnesoic acid <=> Methyl farnesoate. Reaction R08147.
Step 5: Methyl farnesoate <=> Juvenile hormone III. Methyl farnesoate + [Reduced NADPH---hemoprotein reductase] + Oxygen <=> Juvenile hormone III + [Oxidized NADPH---hemoprotein reductase] + H2O (R08148, EC 1.14.14.127). Catalysed by methyl farnesoate epoxidase / farnesoate epoxidase: 138125021.
Step 6: From the product of step 3: Farnesoic acid <=> Juvenile hormone III acid. Farnesoic acid + [Reduced NADPH---hemoprotein reductase] + Oxygen <=> Juvenile hormone III acid + [Oxidized NADPH---hemoprotein reductase] + H2O (R10925, EC 1.14.14.128). Catalysed by methyl farnesoate epoxidase / farnesoate epoxidase: 138125021.
Step 7: Juvenile hormone III acid <=> Juvenile hormone III. Reaction R08151.

[Serine biosynthesis, glycerate-3P => serine (module M00020, complete in this genome)]
Step 1: 3-Phospho-D-glycerate <=> 3-Phosphonooxypyruvate. 3-Phospho-D-glycerate + NAD+ <=> 3-Phosphonooxypyruvate + NADH + H+ (R01513, EC 1.1.1.95). Catalysed by D-3-phosphoglycerate dehydrogenase / 2-oxoglutarate reductase: 138130912.
Step 2: 3-Phosphonooxypyruvate <=> O-Phospho-L-serine. O-Phospho-L-serine + 2-Oxoglutarate <=> 3-Phosphonooxypyruvate + L-Glutamate (R04173, EC 2.6.1.52). Catalysed by phosphoserine aminotransferase: 138134388.
Step 3: O-Phospho-L-serine <=> L-Serine. O-Phospho-L-serine + H2O <=> L-Serine + Orthophosphate (R00582, EC 3.1.3.3). Catalysed by phosphoserine phosphatase: aay (138133288).

[C10-C20 isoprenoid biosynthesis, non-plant eukaryotes (module M00367, complete in this genome)]
Step 1: Dimethylallyl diphosphate + Isopentenyl diphosphate <=> Geranyl diphosphate. Dimethylallyl diphosphate + Isopentenyl diphosphate <=> Diphosphate + Geranyl diphosphate (R01658, EC 2.5.1.1). Catalysed by farnesyl diphosphate synthase: Fpps (138122700); geranylgeranyl diphosphate synthase, type III: 138138776, 138138903, 138139119, 138139410.
Step 2: Geranyl diphosphate + Isopentenyl diphosphate <=> trans,trans-Farnesyl diphosphate. Geranyl diphosphate + Isopentenyl diphosphate <=> Diphosphate + trans,trans-Farnesyl diphosphate (R02003, EC 2.5.1.10). Catalysed by farnesyl diphosphate synthase: Fpps; geranylgeranyl diphosphate synthase, type III: 138138776, 138138903, 138139119, 138139410.
Step 3: trans,trans-Farnesyl diphosphate + Isopentenyl diphosphate <=> Geranylgeranyl diphosphate. trans,trans-Farnesyl diphosphate + Isopentenyl diphosphate <=> Diphosphate + Geranylgeranyl diphosphate (R02061, EC 2.5.1.29). Catalysed by geranylgeranyl diphosphate synthase, type III: 138138776, 138138903, 138139119, 138139410.

[Inositol phosphate metabolism, Ins(1,3,4)P3 => phytate (module M00132, complete in this genome)]
Step 1: 1D-myo-Inositol 1,3,4-trisphosphate <=> 1D-myo-Inositol 1,3,4,6-tetrakisphosphate. ATP + 1D-myo-Inositol 1,3,4-trisphosphate <=> ADP + 1D-myo-Inositol 1,3,4,6-tetrakisphosphate (R03429, EC 2.7.1.159). Catalysed by inositol-1,3,4-trisphosphate 5/6-kinase / inositol-tetrakisphosphate 1-kinase: 138132789.
Step 2: 1D-myo-Inositol 1,3,4,6-tetrakisphosphate <=> 1D-myo-Inositol 1,3,4,5,6-pentakisphosphate. ATP + 1D-myo-Inositol 1,3,4,6-tetrakisphosphate <=> ADP + 1D-myo-Inositol 1,3,4,5,6-pentakisphosphate (R03478, EC 2.7.1.140). Catalysed by inositol-polyphosphate multikinase: Ipk2 (138139349).
Step 3: 1D-myo-Inositol 1,3,4,5,6-pentakisphosphate <=> Phytic acid. Phytic acid + ADP <=> 1D-myo-Inositol 1,3,4,5,6-pentakisphosphate + ATP (R05202, EC 2.7.1.158). Catalysed by inositol-pentakisphosphate 2-kinase: Ipk1 (138127360).

[Glycosaminoglycan biosynthesis, chondroitin sulfate backbone (module M00058, complete in this genome)]
Step 1: (Gal)2 (GlcA)1 (Xyl)1 (Ser)1 <=> (Gal)2 (GalNAc)1 (GlcA)1 (Xyl)1 (Ser)1. UDP-N-acetyl-D-galactosamine + G00157 <=> UDP + G00158 (R05929, EC 2.4.1.174). Catalysed by chondroitin sulfate N-acetylgalactosaminyltransferase 1/2: Csgalnact (138137578).
Step 2: (Gal)2 (GalNAc)1 (GlcA)1 (Xyl)1 (Ser)1 <=> (Gal)2 (GalNAc)1 (GlcA)2 (Xyl)1 (Ser)1. UDP-D-glucuronate + G00158 <=> UDP + G00159 (R05931, EC 2.4.1.226). Catalysed by chondroitin polymerizing factor: Chpf (138128291); chondroitin sulfate synthase: Chsy (138136431).
Step 3: (Gal)2 (GalNAc)1 (GlcA)2 (Xyl)1 (Ser)1 <=> (Gal)2 (GalNAc)2 (GlcA)2 (Xyl)1 (Ser)1. UDP-N-acetyl-D-galactosamine + G00159 <=> UDP + G00160 (R05932, EC 2.4.1.175). Catalysed by chondroitin polymerizing factor: Chpf; chondroitin sulfate synthase: Chsy.

[Glycosaminoglycan biosynthesis, heparan sulfate backbone (module M00059, complete in this genome)]
Step 1: (Gal)2 (GlcA)1 (Xyl)1 (Ser)1 <=> (Gal)2 (GlcA)1 (GlcNAc)1 (Xyl)1 (Ser)1. UDP-N-acetyl-D-glucosamine + G00157 <=> UDP + G00162 (R05930, EC 2.4.1.223). Catalysed by alpha-1,4-N-acetylglucosaminyltransferase EXTL3: botv (138132287).
Step 2: (Gal)2 (GlcA)1 (GlcNAc)1 (Xyl)1 (Ser)1 <=> (Gal)2 (GlcA)2 (GlcNAc)1 (Xyl)1 (Ser)1. UDP-D-glucuronate + G00162 <=> UDP + G00163 (R05935, EC 2.4.1.225). Catalysed by glucuronyl/N-acetylglucosaminyl transferase EXT1: ttv (138140297); glucuronyl/N-acetylglucosaminyl transferase EXT2: sotv (138134409).
Step 3: (Gal)2 (GlcA)2 (GlcNAc)1 (Xyl)1 (Ser)1 <=> (Gal)2 (GlcA)2 (GlcNAc)2 (Xyl)1 (Ser)1. UDP-N-acetyl-D-glucosamine + G00163 <=> UDP + G00164 (R05936, EC 2.4.1.224). Catalysed by alpha-1,4-N-acetylglucosaminyltransferase EXTL3: botv.

[Acylglycerol degradation (module M00098, complete in this genome)]
Step 1: Triacylglycerol <=> 1,2-Diacyl-sn-glycerol. Triacylglycerol + H2O <=> 1,2-Diacyl-sn-glycerol + Fatty acid (R02250, EC 3.1.1.3). Catalysed by gastric triacylglycerol lipase: 138133467; patatin-like phospholipase domain-containing protein 2: 138134139.
Step 2: 1,2-Diacyl-sn-glycerol <=> 1-Acylglycerol. 1,2-Diacyl-sn-glycerol + H2O <=> 1-Acylglycerol + Fatty acid (R02687, EC 3.1.1.3). Catalysed by gastric triacylglycerol lipase: 138133467; patatin-like phospholipase domain-containing protein 2: 138134139.
Step 3: 1-Acylglycerol <=> Glycerol. 1-Acylglycerol + H2O <=> Glycerol + Fatty acid (R01351, EC 3.1.1.23). Catalysed by abhydrolase domain-containing protein 16A: 138126264.

[Galactose degradation, Leloir pathway, galactose => alpha-D-glucose-1P (module M00632, complete in this genome)]
Step 1: D-Galactose <=> alpha-D-Galactose (R10619, EC 5.1.3.3). Catalysed by aldose 1-epimerase: 138140211.
Step 2: alpha-D-Galactose <=> alpha-D-Galactose 1-phosphate. ATP + alpha-D-Galactose <=> ADP + alpha-D-Galactose 1-phosphate (R01092, EC 2.7.1.6). Catalysed by galactokinase: 138139139.
Step 3: alpha-D-Galactose 1-phosphate + UDP-glucose <=> UDP-alpha-D-galactose + D-Glucose 1-phosphate. UDP-glucose + alpha-D-Galactose 1-phosphate <=> D-Glucose 1-phosphate + UDP-alpha-D-galactose (R00955, EC 2.7.7.12). Catalysed by UDPglucose--hexose-1-phosphate uridylyltransferase: Galt (138129305).
Step 4: UDP-alpha-D-galactose <=> UDP-glucose. Reaction R00291.

[Phosphatidylethanolamine (PE) biosynthesis, ethanolamine => PE (module M00092, complete in this genome)]
Step 1: Ethanolamine <=> Ethanolamine phosphate. ATP + Ethanolamine <=> ADP + Ethanolamine phosphate (R01468, EC 2.7.1.82). Catalysed by ethanolamine kinase: eas (138136363); choline/ethanolamine kinase: 138128674.
Step 2: Ethanolamine phosphate <=> CDP-ethanolamine. CTP + Ethanolamine phosphate <=> Diphosphate + CDP-ethanolamine (R02038, EC 2.7.7.14). Catalysed by ethanolamine-phosphate cytidylyltransferase: Pect (138140253).
Step 3: CDP-ethanolamine <=> Phosphatidylethanolamine. CDP-ethanolamine + 1,2-Diacyl-sn-glycerol <=> CMP + Phosphatidylethanolamine (R02057, EC 2.7.8.1). Catalysed by ethanolaminephosphotransferase: 138124974, bbc (138132439).

[Lipoic acid biosynthesis, animals and bacteria, octanoyl-ACP => dihydrolipoyl-H => dihydrolipoyl-E2 (module M00883, complete in this genome)]
Step 1: Octanoyl-[acp] <=> [Glycine cleavage system H]-N6-octanoyl-L-lysine. Octanoyl-[acp] + Glycine cleavage system H <=> [Glycine cleavage system H]-N6-octanoyl-L-lysine + Acyl-carrier protein (R12428, EC 2.3.1.181). Catalysed by lipoyl(octanoyl) transferase 2: Lipt2 (138135759).
Step 2: [Glycine cleavage system H]-N6-octanoyl-L-lysine <=> Dihydrolipoylprotein. [Glycine cleavage system H]-N6-octanoyl-L-lysine + [Fe-S] cluster scaffold protein carrying a [4Fe-4S]2+ cluster + 2 S-Adenosyl-L-methionine + 2 Reduced [2Fe-2S] ferredoxin + 8 H+ <=> Dihydrolipoylprotein + [Fe-S] cluster scaffold protein + 2 Hydrogen sulfide + 4 Fe2+ + 2 L-Methionine + 2 5'-Deoxyadenosine + 2 Oxidized [2Fe-2S] ferredoxin (R12424, EC 2.8.1.8). Catalysed by lipoyl synthase: Las (138133700).
Step 3: Dihydrolipoylprotein <=> Enzyme N6-(dihydrolipoyl)lysine. Dihydrolipoylprotein + Lipoyl-carrier protein E2 <=> Glycine cleavage system H + Enzyme N6-(dihydrolipoyl)lysine (R12432, EC 2.3.1.204). Catalysed by lipoyltransferase 1: Lipt1 (138139910).

[GPI-anchor remodeling (module M00983, complete in this genome)]
Step 1: C22970 <=> C22971. C22970 + H2O <=> C22971 + Hexadecanoic acid (R13398, EC 3.-.-.-). Catalysed by GPI inositol-deacylase: PGAP1 (138137777).
Step 2: C22971 <=> C22963. C22971 + H2O <=> C22963 + Ethanolamine phosphate (R13399, EC 3.1.-.-). Catalysed by ethanolamine phosphate phosphodiesterase: PGAP5 (138130935).
Step 3: C22963 <=> C22964. C22963 + H2O <=> C22964 + Unsaturated fatty acid (R13394, EC 3.1.1.-). Catalysed by post-GPI attachment to proteins factor 3: PGAP3 (138125545).
Step 4: C22964 <=> C22965. Reaction R13396.

[Molting hormone biosynthesis, insects, 2,22,25-trideoxyecdysone => ecdysone => 20-hydroxyecdysone (module M01013, complete in this genome)]
Step 1: 2,22,25-Trideoxyecdysone <=> 2,22-Dideoxyecdysone (R08133, EC 1.14.-.-). Catalysed by ecdysteroid 25-hydroxylase: phtm (138125301).
Step 2: 2,22-Dideoxyecdysone <=> 2-Deoxyecdysone. 2,22-Dideoxyecdysone + Oxygen + 2 Reduced adrenal ferredoxin + 2 H+ <=> 2-Deoxyecdysone + 2 Oxidized adrenal ferredoxin + H2O (R08134, EC 1.14.15.44). Catalysed by 3-dehydro-2,22-dideoxyecdysone 22-hydroxylase: 138130080.
Step 3: 2-Deoxyecdysone <=> Ecdysone (R08135, EC 1.14.-.-). Catalysed by ecdysteroid 2-hydroxylase: 138131561.
Step 4: Ecdysone <=> 20-Hydroxyecdysone. Ecdysone + Reduced acceptor + Oxygen <=> 20-Hydroxyecdysone + Acceptor + H2O (R02374, EC 1.14.99.22). Catalysed by ecdysone 20-monooxygenase: shd (138136749).

[Polyamine biosynthesis, arginine => ornithine => putrescine (module M00134, complete in this genome)]
Step 1: L-Arginine <=> L-Ornithine. L-Arginine + H2O <=> L-Ornithine + Urea (R00551, EC 3.5.3.1). Catalysed by arginase: arg (138131226).
Step 2: L-Ornithine <=> Putrescine. L-Ornithine <=> Putrescine + CO2 (R00670, EC 4.1.1.17). Catalysed by ornithine decarboxylase: 138124793.

[GABA biosynthesis, eukaryotes, putrescine => GABA (module M00135, complete in this genome)]
Step 1: Putrescine <=> N-Acetylputrescine. Reaction R01156.
Step 2: N-Acetylputrescine <=> N4-Acetylaminobutanal. N-Acetylputrescine + H2O + Oxygen <=> N4-Acetylaminobutanal + Ammonia + Hydrogen peroxide (R04025, EC 1.4.3.4). Catalysed by monoamine oxidase: shps (138138373).
Step 3: N4-Acetylaminobutanal <=> 4-Acetamidobutanoate. N4-Acetylaminobutanal + NAD+ + H2O <=> 4-Acetamidobutanoate + NADH + H+ (R05050, EC 1.2.1.3). Catalysed by aldehyde dehydrogenase (NAD+): 138137522, 138138888; aldehyde dehydrogenase family 7 member A1: Aldh7A1.
Step 4: 4-Acetamidobutanoate <=> 4-Aminobutanoate. Reaction R01987.

[Citrate cycle, first carbon oxidation, oxaloacetate => 2-oxoglutarate (module M00010, complete in this genome)]
Step 1: Oxaloacetate + Acetyl-CoA <=> Citrate. Citrate + CoA <=> Acetyl-CoA + H2O + Oxaloacetate (R00351, EC 2.3.3.1). Catalysed by citrate synthase: 138131445.
Step 2: Citrate <=> Isocitrate. Reaction R01325 then R01900 or R01324.
Step 3: Isocitrate <=> 2-Oxoglutarate. Isocitrate + NAD+ <=> 2-Oxoglutarate + CO2 + NADH + H+ (R00709, EC 1.1.1.41). Catalysed by isocitrate dehydrogenase (NAD+): Idh3b (138125798), 138132089.

[Glutathione biosynthesis, glutamate => glutathione (module M00118, complete in this genome)]
Step 1: L-Glutamate <=> gamma-L-Glutamyl-L-cysteine. ATP + L-Glutamate + L-Cysteine <=> ADP + Orthophosphate + gamma-L-Glutamyl-L-cysteine (R00894, EC 6.3.2.2). Catalysed by glutamate---cysteine ligase catalytic subunit: Gclc (138131669); glutamate---cysteine ligase regulatory subunit: Gclm (138125010).
Step 2: gamma-L-Glutamyl-L-cysteine <=> Glutathione. ATP + gamma-L-Glutamyl-L-cysteine + Glycine <=> ADP + Orthophosphate + Glutathione (R00497, EC 6.3.2.3). Catalysed by glutathione synthase: 138122558.

[Proline biosynthesis, glutamate => proline (module M00015, complete in this genome)]
Step 1: L-Glutamate <=> L-Glutamyl 5-phosphate. ATP + L-Glutamate <=> ADP + L-Glutamyl 5-phosphate (R00239, EC 2.7.2.11). Catalysed by delta-1-pyrroline-5-carboxylate synthetase: P5CS (138135796).
Step 2: L-Glutamyl 5-phosphate <=> L-Glutamate 5-semialdehyde. L-Glutamate 5-semialdehyde + Orthophosphate + NADP+ <=> L-Glutamyl 5-phosphate + NADPH + H+ (R03313, EC 1.2.1.41). Catalysed by delta-1-pyrroline-5-carboxylate synthetase: P5CS.
Step 3: L-Glutamate 5-semialdehyde <=> (S)-1-Pyrroline-5-carboxylate. L-Glutamate 5-semialdehyde <=> (S)-1-Pyrroline-5-carboxylate + H2O (R03314). Non-enzymatic.
Step 4: (S)-1-Pyrroline-5-carboxylate <=> L-Proline. Reaction R01251.

[Sphingosine degradation (module M00100, complete in this genome)]
Step 1: Sphingosine <=> Sphingosine 1-phosphate. Sphingosine + ATP <=> Sphingosine 1-phosphate + ADP (R01926, EC 2.7.1.91). Catalysed by sphingosine kinase: Sk2 (138132366).
Step 2: Sphingosine 1-phosphate <=> Ethanolamine phosphate. Sphingosine 1-phosphate <=> Ethanolamine phosphate + Hexadecenal (R06516, EC 4.1.2.27). Catalysed by sphinganine-1-phosphate aldolase: Sply (138135163).

[UDP-Glc biosynthesis, Glc => UDP-Glc (module M00549, complete in this genome)]
Step 1: alpha-D-Glucose <=> alpha-D-Glucose 6-phosphate. Reaction R01786 or R02189.
Step 2: alpha-D-Glucose 6-phosphate <=> D-Glucose 1-phosphate. D-Glucose 1-phosphate <=> alpha-D-Glucose 6-phosphate (R00959, EC 5.4.2.2). Catalysed by phosphoglucomutase: Pgm1 (138127717); phosphoglucomutase / phosphopentomutase: Pgm2a (138126275).
Step 3: D-Glucose 1-phosphate <=> UDP-glucose. UTP + D-Glucose 1-phosphate <=> Diphosphate + UDP-glucose (R00289, EC 2.7.7.9). Catalysed by UTP--glucose-1-phosphate uridylyltransferase: UGP (138124102).

[Glycogen degradation, glycogen => glucose-6P (module M00855, complete in this genome)]
Step 1: Starch <=> D-Glucose 1-phosphate. Starch + Orthophosphate <=> Amylose + D-Glucose 1-phosphate (R02111, EC 2.4.1.1). Catalysed by glycogen phosphorylase: Glyp (138133689); glycogen debranching enzyme: 138127394.
Step 2: D-Glucose 1-phosphate <=> D-Glucose 6-phosphate (R08639, EC 5.4.2.2). Catalysed by phosphoglucomutase: Pgm1.

[Proline degradation, proline => glutamate (module M00970, complete in this genome)]
Step 1: L-Proline <=> (S)-1-Pyrroline-5-carboxylate. L-Proline + Quinone <=> (S)-1-Pyrroline-5-carboxylate + Hydroquinone (R01253, EC 1.5.5.2). Catalysed by proline dehydrogenase: slgA (138128027).
Step 2: (S)-1-Pyrroline-5-carboxylate <=> L-Glutamate 5-semialdehyde. L-Glutamate 5-semialdehyde <=> (S)-1-Pyrroline-5-carboxylate + H2O (R03314). Non-enzymatic.
Step 3: L-Glutamate 5-semialdehyde <=> L-Glutamate. L-Glutamate 5-semialdehyde + NADP+ + H2O <=> L-Glutamate + NADPH + H+ (R13148, EC 1.2.1.88). Catalysed by 1-pyrroline-5-carboxylate dehydrogenase: P5CDh1 (138127551).

[GDP-L-Fuc biosynthesis, GDP-Man => GDP-L-Fuc (module M01016, complete in this genome)]
Step 1: GDP-mannose <=> GDP-4-dehydro-6-deoxy-D-mannose. GDP-mannose <=> GDP-4-dehydro-6-deoxy-D-mannose + H2O (R00888, EC 4.2.1.47). Catalysed by GDPmannose 4,6-dehydratase: Gmd (138122257).
Step 2: GDP-4-dehydro-6-deoxy-D-mannose <=> GDP-L-fucose. GDP-L-fucose + NADP+ <=> GDP-4-dehydro-6-deoxy-D-mannose + NADPH + H+ (R05692, EC 1.1.1.271). Catalysed by GDP-L-fucose synthase: Gmer (138128443).

[GDP-Man biosynthesis, Man => GDP-Man (module M01015, complete in this genome)]
Step 1: D-Mannose <=> D-Mannose 6-phosphate. Reaction R01326.
Step 2: D-Mannose 6-phosphate <=> D-Mannose 1-phosphate (R01818, EC 5.4.2.8). Catalysed by phosphomannomutase: Pmm2 (138138589).
Step 3: D-Mannose 1-phosphate <=> GDP-mannose. GTP + D-Mannose 1-phosphate <=> Diphosphate + GDP-mannose (R00885, EC 2.7.7.13). Catalysed by mannose-1-phosphate guanylyltransferase: Gmppa (138124144), Gmppb (138128029).

[Tetrahydrofolate biosynthesis, GTP => THF (module M00126, partly present)]
Step 1: GTP <=> Formamidopyrimidine nucleoside triphosphate. Reaction R00428 (Pu), as in step 1 of module M00842.
Step 2: Formamidopyrimidine nucleoside triphosphate <=> 2,5-Diaminopyrimidine nucleoside triphosphate. Reaction R05046 (Pu), as in step 2 of module M00842.
Step 3: 2,5-Diaminopyrimidine nucleoside triphosphate <=> 2,5-Diamino-6-(5'-triphosphoryl-3',4'-trihydroxy-2'-oxopentyl)-amino-4-oxopyrimidine. Reaction R05048 (Pu), as in step 3 of module M00842.
Step 4: 2,5-Diamino-6-(5'-triphosphoryl-3',4'-trihydroxy-2'-oxopentyl)-amino-4-oxopyrimidine <=> 7,8-Dihydroneopterin 3'-triphosphate. Reaction R04639 (Pu), as in step 4 of module M00842.
Step 5: 7,8-Dihydroneopterin 3'-triphosphate <=> Dihydroneopterin phosphate. Reaction R04638.
Step 6: Dihydroneopterin phosphate <=> 7,8-Dihydroneopterin. Reaction R04621.
Alternative to steps 5-6: 7,8-Dihydroneopterin 3'-triphosphate <=> 7,8-Dihydroneopterin. 7,8-Dihydroneopterin 3'-triphosphate + 3 H2O <=> 7,8-Dihydroneopterin + 3 Orthophosphate (R04620, EC 3.1.3.1). Catalysed by alkaline phosphatase: 138137750, 138138516, 138138530.
Step 7: 7,8-Dihydroneopterin <=> 6-(Hydroxymethyl)-7,8-dihydropterin. Reaction R03504.
Step 8: 6-(Hydroxymethyl)-7,8-dihydropterin <=> 6-Hydroxymethyl-7,8-dihydropterin diphosphate. Reaction R03503.
Step 9: From the product of step 7: 6-(Hydroxymethyl)-7,8-dihydropterin <=> Dihydropteroate. Reaction R03066.
Step 10: From the product of step 8: 6-Hydroxymethyl-7,8-dihydropterin diphosphate <=> Dihydropteroate. Reaction R03067.
Step 11: Dihydropteroate <=> Dihydrofolate. ATP + Dihydropteroate + L-Glutamate <=> ADP + Orthophosphate + Dihydrofolate (R02237, EC 6.3.2.17). Catalysed by folylpolyglutamate synthase: 138134394.
Step 12: Dihydrofolate <=> Tetrahydrofolate. Tetrahydrofolate + NAD+ <=> Dihydrofolate + NADH + H+ (R00936, EC 1.5.1.3). Catalysed by dihydrofolate reductase: Dhfr (138123944). Alternatively: Tetrahydrofolate + NADP+ <=> Dihydrofolate + NADPH + H+ (R00939, EC 1.5.1.3). Catalysed by dihydrofolate reductase: Dhfr.

[Deoxyribonucleotide biosynthesis, ADP/GDP/CDP/UDP => dATP/dGTP/dCTP/dUTP (module M00053, partly present)]
Step 1: ADP <=> dADP. dADP + Thioredoxin disulfide + H2O <=> Thioredoxin + ADP (R02017, EC 1.17.4.1). Catalysed by ribonucleoside-diphosphate reductase subunit M2: RnrS.
Step 2: dADP <=> dATP. ATP + dADP <=> ADP + dATP (R01137, EC 2.7.4.6). Catalysed by nucleoside-diphosphate kinase: nmdyn-D7, awd; adenylate/nucleoside-diphosphate kinase: 138127125.
Step 3: New starting compound: GDP <=> dGDP. dGDP + Thioredoxin disulfide + H2O <=> GDP + Thioredoxin (R02019, EC 1.17.4.1). Catalysed by ribonucleoside-diphosphate reductase subunit M2: RnrS.
Step 4: dGDP <=> dGTP. ATP + dGDP <=> ADP + dGTP (R01857, EC 2.7.4.6). Catalysed by nucleoside-diphosphate kinase: nmdyn-D7, awd; adenylate/nucleoside-diphosphate kinase: 138127125.
Step 5: New starting compound: CDP <=> dCDP. dCDP + Thioredoxin disulfide + H2O <=> Thioredoxin + CDP (R02024, EC 1.17.4.1). Catalysed by ribonucleoside-diphosphate reductase subunit M2: RnrS.
Step 6: dCDP <=> dCTP. ATP + dCDP <=> ADP + dCTP (R02326, EC 2.7.4.6). Catalysed by nucleoside-diphosphate kinase: nmdyn-D7, awd; adenylate/nucleoside-diphosphate kinase: 138127125.
Step 7: New starting compound: UDP <=> dUDP. Reaction R02018 (RnrS), as in step 1 of module M00938.
Step 8: dUDP <=> dUTP. Reaction R02331 (nmdyn-D7, awd, 138127125), as in step 2 of module M00938.

[GPI-anchor biosynthesis, core oligosaccharide (module M00065, partly present)]
Step 1: 1-Phosphatidyl-D-myo-inositol <=> (GlcNAc)1 (Ino-P)1. UDP-N-acetyl-D-glucosamine + 1-Phosphatidyl-D-myo-inositol <=> UDP + G00143 (R05916, EC 2.4.1.198). Catalysed by phosphatidylinositol N-acetylglucosaminyltransferase subunit A: PIG-A (138130466); phosphatidylinositol N-acetylglucosaminyltransferase subunit H: 138124490; phosphatidylinositol N-acetylglucosaminyltransferase subunit C: PIG-C (138122124); phosphatidylinositol N-acetylglucosaminyltransferase subunit Q: PIG-Q (138138864).
Step 2: (GlcNAc)1 (Ino-P)1 <=> (GlcN)1 (Ino-P)1. G00143 + H2O <=> G00144 + Acetate (R05917, EC 3.5.1.89). Catalysed by N-acetylglucosaminylphosphatidylinositol deacetylase: PIG-L (138127850).
Step 3: (GlcN)1 (Ino-P)1 <=> (GlcN)1 (Ino(acyl)-P)1. Reaction R05918.
Step 4: (GlcN)1 (Ino(acyl)-P)1 <=> (GlcN)1 (Ino(acyl)-P)1 (Man)1. Dolichyl phosphate D-mannose + G00145 <=> Dolichyl phosphate + G00146 (R05919, EC 2.4.1.-). Catalysed by GPI mannosyltransferase 1 subunit M: PIG-M (138135325); GPI mannosyltransferase 1 subunit X: PIG-X (138132490).
Step 5: (GlcN)1 (Ino(acyl)-P)1 (Man)1 <=> (GlcN)1 (Ino(acyl)-P)1 (Man)2. G00146 + Dolichyl phosphate D-mannose <=> G13128 + Dolichyl phosphate (R12350, EC 2.4.1.-). Catalysed by GPI mannosyltransferase 2: PIG-V (138130081).
Step 6: (GlcN)1 (Ino(acyl)-P)1 (Man)2 <=> (GlcN)1 (Ino(acyl)-P)1 (Man)2 (EtN)1 (P)1. G13128 + Phosphatidylethanolamine <=> G00148 + 1,2-Diacyl-sn-glycerol (R12351, EC 2.7.-.-). Catalysed by GPI ethanolamine phosphate transferase 1: 138139641.
Step 7: (GlcN)1 (Ino(acyl)-P)1 (Man)2 (EtN)1 (P)1 <=> (GlcN)1 (Ino(acyl)-P)1 (Man)3 (EtN)1 (P)1. Dolichyl phosphate D-mannose + G00148 <=> Dolichyl phosphate + G00149 (R05922, EC 2.4.1.-). Catalysed by GPI mannosyltransferase 3: PIG-B (138135593).
Step 8: (GlcN)1 (Ino(acyl)-P)1 (Man)3 (EtN)1 (P)1 <=> (GlcN)1 (Ino(acyl)-P)1 (Man)3 (EtN)2 (P)2. Phosphatidylethanolamine + G00149 <=> 1,2-Diacyl-sn-glycerol + G13044 (R08107, EC 2.7.-.-). Catalysed by GPI ethanolamine phosphate transferase 2/3 subunit F: PIG-F (138123446); GPI ethanolamine phosphate transferase 3 subunit O: PIG-O (138123108).
Step 9: (GlcN)1 (Ino(acyl)-P)1 (Man)3 (EtN)2 (P)2 <=> (GlcN)1 (Ino(acyl)-P)1 (Man)3 (EtN)3 (P)3. Phosphatidylethanolamine + G13044 <=> 1,2-Diacyl-sn-glycerol + G13152 (R12702, EC 2.7.-.-). Catalysed by GPI ethanolamine phosphate transferase 2/3 subunit F: PIG-F; ethanolamine phosphate transferase 2 subunit G: PIG-G (138124964).

[Methionine salvage pathway (module M00034, partly present)]
Step 1: L-Methionine <=> S-Adenosyl-L-methionine. Reaction R00177 (Sam-S), as in step 1 of module M00035.
